One subsystem of Path2Models BMID000000142581, a genome-scale metabolic model of Listeria monocytogenes SLCC2372: 1 reaction and 5 genes.
The model assigns no subsystems; reactions are grouped by the KEGG pathway of their KEGG reaction, so a group may be only a fragment of its pathway. Arrows are two-way because the pipeline did not curate directions.

1. sedoheptulose-7-phosphate:D-glyceraldehyde-3-phosphate glycolaldehydetransferase, EC 2.2.1.-, 2.2.1.1
   sedoheptulose 7-phosphate(2-) + 1-deoxy-1-imino-D-erythrose 4-phosphate <=> 3-amino-3-deoxy-D-fructose 6-phosphate + D-ribose 5-phosphate  (intracellular)
   Genes: LMOSLCC2372_0343 or LMOSLCC2372_1046 or LMOSLCC2372_1047 or LMOSLCC2372_1366 or LMOSLCC2372_2726
   KEGG R06590

Subsystem: Biosynthesis of ansamycins